UDP-alpha-D-galactose biosynthesis in an organism or community that the file does not name
Subsystem of filtered-Reactions.tbl (DriesClose/Validation-PaRMMoSaHN), a genome-scale metabolic model of an organism or community that the file does not name. It holds 3 reactions and 2 genes.

reaction | equation | compartment | EC | gene rule | PMID
rxn00214_c0: UDPglucose 4-epimerase | UDP-glucose ⇌ UDP-galactose | cytosol | 5.1.3.2 | EABAIN_11010 | -
rxn00295_c0: UDP-N-acetyl-D-glucosamine 4-epimerase | UDP-N-acetylglucosamine ⇌ UDP-N-acetyl-D-galactosamine | cytosol | 5.1.3.2 | EABAIN_01245 or EABAIN_11010 | -
rxn02138_c0: dTDPglucose 4-epimerase | dTDPglucose ⇌ dTDP-galactose | cytosol | 5.1.3.2 | EABAIN_11010 | -

Genes: EABAIN_11010, EABAIN_01245